Pathway: Degradation of aromatic compounds - Amylolactobacillus amylophilus
KEGG pathway lah01220
Organism: Amylolactobacillus amylophilus (Prokaryotes > Bacteria > Bacilli > Amylolactobacillus)
Genes are placed on KEGG's reference pathway by orthology. The organism may not use every step.
Class: Pathway map

Microorganisms are known to be capable of degrading diverse chemical substances including man-made chemicals in the environment that are mostly aromatic compounds. This diagram illustrates combination patterns of reaction modules for biodegradation of aromatic compounds, consisting of three main types of ring dihydroxylation modules, followed by meta- or ortho-cleavage modules, together with an optional preprocessing module for converting methyl group to carboxyl group on the aromatic ring.

## Reactions
- 2-Hydroxymuconate <=> gamma-Oxalocrotonate (R03966, EC 5.3.2.6). Catalysed by 4-oxalocrotonate tautomerase: LA20533_08230.
- 2-Hydroxy-5-methyl-cis,cis-muconate <=> 2-Oxo-5-methyl-cis-muconate (R05389, EC 5.3.2.6). Catalysed by 4-oxalocrotonate tautomerase: LA20533_08230.
